Valine, leucine and isoleucine degradation - Pseudomonas aeruginosa PA1
KEGG pathway paep00280
Organism: Pseudomonas aeruginosa PA1 (Prokaryotes > Bacteria > other Gammaproteobacteria > Pseudomonas)
The steps and any description are KEGG's general ones. This genome's genes are matched to them by orthology.
Class: Metabolism > Amino acid metabolism

[Leucine degradation, leucine => acetoacetate + acetyl-CoA (module M00036, complete in this genome)]
1) L-Leucine <=> 4-Methyl-2-oxopentanoate. L-Leucine + 2-Oxoglutarate <=> 4-Methyl-2-oxopentanoate + L-Glutamate (R01090, EC 2.6.1.42). Catalysed by branched-chain amino acid aminotransferase: PA1S_27185.
2) 4-Methyl-2-oxopentanoate + Enzyme N6-(lipoyl)lysine => [Dihydrolipoyllysine-residue (2-methylpropanoyl)transferase] S-(3-methylbutanoyl)dihydrolipoyllysine. 4-Methyl-2-oxopentanoate + Thiamin diphosphate <=> 3-Methyl-1-hydroxybutyl-ThPP + CO2 (R07601, EC 1.2.4.4). Catalysed by 2-oxoisovalerate dehydrogenase E1 component subunit alpha: PA1S_08230, PA1S_14385; 2-oxoisovalerate dehydrogenase E1 component subunit beta: PA1S_08235, PA1S_14380. Then: 3-Methyl-1-hydroxybutyl-ThPP + Enzyme N6-(lipoyl)lysine <=> [Dihydrolipoyllysine-residue (2-methylpropanoyl)transferase] S-(3-methylbutanoyl)dihydrolipoyllysine + Thiamin diphosphate (R07602, EC 1.2.4.4). Catalysed by 2-oxoisovalerate dehydrogenase E1 component subunit alpha: PA1S_08230, PA1S_14385; 2-oxoisovalerate dehydrogenase E1 component subunit beta: PA1S_08235, PA1S_14380.
3) [Dihydrolipoyllysine-residue (2-methylpropanoyl)transferase] S-(3-methylbutanoyl)dihydrolipoyllysine => 3-Methylbutanoyl-CoA + Enzyme N6-(dihydrolipoyl)lysine. 3-Methylbutanoyl-CoA + Enzyme N6-(dihydrolipoyl)lysine <=> CoA + [Dihydrolipoyllysine-residue (2-methylpropanoyl)transferase] S-(3-methylbutanoyl)dihydrolipoyllysine (R04097, EC 2.3.1.168). Catalysed by 2-oxoisovalerate dehydrogenase E2 component (dihydrolipoyl transacylase): PA1S_08240, PA1S_14375.
4) Enzyme N6-(dihydrolipoyl)lysine => Enzyme N6-(lipoyl)lysine. Enzyme N6-(dihydrolipoyl)lysine + NAD+ <=> Enzyme N6-(lipoyl)lysine + NADH + H+ (R07618, EC 1.8.1.4). Catalysed by dihydrolipoyl dehydrogenase: PA1S_14370, PA1S_18080, PA1S_26250.
5) From the product of step 3: 3-Methylbutanoyl-CoA => 3-Methylcrotonyl-CoA. 3-Methylbutanoyl-CoA + FAD <=> 3-Methylcrotonyl-CoA + FADH2 (R04095, EC 1.3.8.4, 1.3.8.7). Catalysed by acyl-CoA dehydrogenase: PA1S_12885, PA1S_14610, PA1S_18350, PA1S_22045, PA1S_27005, PA1S_27085; isovaleryl-CoA dehydrogenase: PA1S_15620.
6) 3-Methylcrotonyl-CoA => 3-Methylglutaconyl-CoA. ATP + 3-Methylcrotonyl-CoA + HCO3- <=> ADP + Orthophosphate + 3-Methylglutaconyl-CoA (R04138, EC 6.4.1.4). Catalysed by 3-methylcrotonyl-CoA carboxylase alpha subunit: PA1S_15635; 3-methylcrotonyl-CoA carboxylase beta subunit: PA1S_15625.
7) 3-Methylglutaconyl-CoA <=> (S)-3-Hydroxy-3-methylglutaryl-CoA. (S)-3-Hydroxy-3-methylglutaryl-CoA <=> 3-Methylglutaconyl-CoA + H2O (R02085, EC 4.2.1.18). Catalysed by methylglutaconyl-CoA hydratase: PA1S_15630.
8) (S)-3-Hydroxy-3-methylglutaryl-CoA => Acetoacetate. (S)-3-Hydroxy-3-methylglutaryl-CoA <=> Acetyl-CoA + Acetoacetate (R01360, EC 4.1.3.4). Catalysed by hydroxymethylglutaryl-CoA lyase: PA1S_15640.

[Further reactions]
* L-Leucine <=> 4-Methyl-2-oxopentanoate. L-Leucine + H2O + NAD+ <=> 4-Methyl-2-oxopentanoate + Ammonia + NADH + H+ (R01088, EC 1.4.1.9). Catalysed by leucine dehydrogenase: PA1S_08225.
* 3-Methyl-2-oxobutanoic acid + Thiamin diphosphate => 2-Methyl-1-hydroxypropyl-ThPP. 3-Methyl-2-oxobutanoic acid + Thiamin diphosphate <=> 2-Methyl-1-hydroxypropyl-ThPP + CO2 (R07599, EC 1.2.4.4). Catalysed by 2-oxoisovalerate dehydrogenase E1 component subunit alpha: PA1S_08230, PA1S_14385; 2-oxoisovalerate dehydrogenase E1 component subunit beta: PA1S_08235, PA1S_14380.
* 2-Methyl-1-hydroxypropyl-ThPP + Enzyme N6-(lipoyl)lysine <=> [Dihydrolipoyllysine-residue (2-methylpropanoyl)transferase] S-(2-methylpropanoyl)dihydrolipoyllysine + Thiamin diphosphate (R07600, EC 1.2.4.4). Catalysed by 2-oxoisovalerate dehydrogenase E1 component subunit alpha: PA1S_08230, PA1S_14385; 2-oxoisovalerate dehydrogenase E1 component subunit beta: PA1S_08235, PA1S_14380.
* (S)-3-Methyl-2-oxopentanoic acid + Thiamin diphosphate => 2-Methyl-1-hydroxybutyl-ThPP. (S)-3-Methyl-2-oxopentanoic acid + Thiamin diphosphate <=> 2-Methyl-1-hydroxybutyl-ThPP + CO2 (R07603, EC 1.2.4.4). Catalysed by 2-oxoisovalerate dehydrogenase E1 component subunit alpha: PA1S_08230, PA1S_14385; 2-oxoisovalerate dehydrogenase E1 component subunit beta: PA1S_08235, PA1S_14380.
* Enzyme N6-(lipoyl)lysine + 2-Methyl-1-hydroxybutyl-ThPP => [Dihydrolipoyllysine-residue (2-methylpropanoyl)transferase] S-(2-methylbutanoyl)dihydrolipoyllysine + Thiamin diphosphate. 2-Methyl-1-hydroxybutyl-ThPP + Enzyme N6-(lipoyl)lysine <=> [Dihydrolipoyllysine-residue (2-methylpropanoyl)transferase] S-(2-methylbutanoyl)dihydrolipoyllysine + Thiamin diphosphate (R07604, EC 1.2.4.4). Catalysed by 2-oxoisovalerate dehydrogenase E1 component subunit alpha: PA1S_08230, PA1S_14385; 2-oxoisovalerate dehydrogenase E1 component subunit beta: PA1S_08235, PA1S_14380.
* [Dihydrolipoyllysine-residue (2-methylpropanoyl)transferase] S-(2-methylbutanoyl)dihydrolipoyllysine => (S)-2-Methylbutanoyl-CoA + Enzyme N6-(dihydrolipoyl)lysine. (S)-2-Methylbutanoyl-CoA + Enzyme N6-(dihydrolipoyl)lysine <=> CoA + [Dihydrolipoyllysine-residue (2-methylpropanoyl)transferase] S-(2-methylbutanoyl)dihydrolipoyllysine (R03174, EC 2.3.1.168). Catalysed by 2-oxoisovalerate dehydrogenase E2 component (dihydrolipoyl transacylase): PA1S_08240, PA1S_14375.
* (S)-2-Methylbutanoyl-CoA => 2-Methylbut-2-enoyl-CoA. (S)-2-Methylbutanoyl-CoA + Acceptor <=> 2-Methylbut-2-enoyl-CoA + Reduced acceptor (R03172, EC 1.3.8.1, 1.3.8.7). Catalysed by butyryl-CoA dehydrogenase: PA1S_12875; acyl-CoA dehydrogenase: PA1S_12885, PA1S_14610, PA1S_18350, PA1S_22045, PA1S_27005, PA1S_27085.
* 2-Methylbut-2-enoyl-CoA => (2S,3S)-3-Hydroxy-2-methylbutanoyl-CoA. (2S,3S)-3-Hydroxy-2-methylbutanoyl-CoA <=> 2-Methylbut-2-enoyl-CoA + H2O (R04204, EC 4.2.1.17). Catalysed by enoyl-CoA hydratase: PA1S_07455, PA1S_17870; 3-hydroxyacyl-CoA dehydrogenase / enoyl-CoA hydratase / 3-hydroxybutyryl-CoA epimerase: PA1S_17320; 3-hydroxyacyl-CoA dehydrogenase / enoyl-CoA hydratase / 3-hydroxybutyryl-CoA epimerase / enoyl-CoA isomerase: fadB (PA1S_10320).
* (2S,3S)-3-Hydroxy-2-methylbutanoyl-CoA <=> 2-Methylacetoacetyl-CoA. (2S,3S)-3-Hydroxy-2-methylbutanoyl-CoA + NAD+ <=> 2-Methylacetoacetyl-CoA + NADH + H+ (R04203, EC 1.1.1.35). Catalysed by 3-hydroxyacyl-CoA dehydrogenase / enoyl-CoA hydratase / 3-hydroxybutyryl-CoA epimerase: PA1S_17320; 3-hydroxyacyl-CoA dehydrogenase / enoyl-CoA hydratase / 3-hydroxybutyryl-CoA epimerase / enoyl-CoA isomerase: fadB.
* 2-Methylacetoacetyl-CoA => Propanoyl-CoA + Acetyl-CoA. Propanoyl-CoA + Acetyl-CoA <=> CoA + 2-Methylacetoacetyl-CoA (R00927, EC 2.3.1.16). Catalysed by acetyl-CoA acyltransferase: PA1S_08045, fadA (PA1S_10325), PA1S_10700.
* Acetyl-CoA <=> Acetoacetyl-CoA. 2 Acetyl-CoA <=> CoA + Acetoacetyl-CoA (R00238, EC 2.3.1.16, 2.3.1.9). Catalysed by acetyl-CoA C-acetyltransferase: PA1S_05205, PA1S_12870, PA1S_15690, PA1S_17325, PA1S_26000; acetyl-CoA acyltransferase: PA1S_08045, fadA, PA1S_10700.
* [Dihydrolipoyllysine-residue (2-methylpropanoyl)transferase] S-(2-methylpropanoyl)dihydrolipoyllysine => 2-Methylpropanoyl-CoA + Enzyme N6-(dihydrolipoyl)lysine. 2-Methylpropanoyl-CoA + Enzyme N6-(dihydrolipoyl)lysine <=> CoA + [Dihydrolipoyllysine-residue (2-methylpropanoyl)transferase] S-(2-methylpropanoyl)dihydrolipoyllysine (R02662, EC 2.3.1.168). Catalysed by 2-oxoisovalerate dehydrogenase E2 component (dihydrolipoyl transacylase): PA1S_08240, PA1S_14375.
* 2-Methylpropanoyl-CoA => 2-Methylprop-2-enoyl-CoA. 2-Methylpropanoyl-CoA + Acceptor <=> 2-Methylprop-2-enoyl-CoA + Reduced acceptor (R02661, EC 1.3.8.1, 1.3.8.7). Catalysed by butyryl-CoA dehydrogenase: PA1S_12875; acyl-CoA dehydrogenase: PA1S_12885, PA1S_14610, PA1S_18350, PA1S_22045, PA1S_27005, PA1S_27085.
* 2-Methylprop-2-enoyl-CoA => (S)-3-Hydroxyisobutyryl-CoA. 2-Methylprop-2-enoyl-CoA + H2O <=> (S)-3-Hydroxyisobutyryl-CoA (R04224, EC 4.2.1.17). Catalysed by enoyl-CoA hydratase: PA1S_07455, PA1S_17870; 3-hydroxyacyl-CoA dehydrogenase / enoyl-CoA hydratase / 3-hydroxybutyryl-CoA epimerase: PA1S_17320; 3-hydroxyacyl-CoA dehydrogenase / enoyl-CoA hydratase / 3-hydroxybutyryl-CoA epimerase / enoyl-CoA isomerase: fadB.
* (S)-3-Hydroxyisobutyrate <=> (S)-Methylmalonate semialdehyde. (S)-3-Hydroxyisobutyrate + NAD+ <=> (S)-Methylmalonate semialdehyde + NADH + H+ (R05066, EC 1.1.1.31). Catalysed by 3-hydroxyisobutyrate dehydrogenase: PA1S_07570.
* (S)-Methylmalonate semialdehyde => Methylmalonate. (S)-Methylmalonate semialdehyde + NAD+ + H2O <=> Methylmalonate + NADH + H+ (R03869, EC 1.2.1.3). Catalysed by aldehyde dehydrogenase (NAD+): PA1S_26595.
* 3-Methylcrotonyl-CoA <=> 3-Hydroxyisovaleryl-CoA. 3-Hydroxyisovaleryl-CoA <=> 3-Methylcrotonyl-CoA + H2O (R04137, EC 4.2.1.17). Catalysed by enoyl-CoA hydratase: PA1S_07455, PA1S_17870; 3-hydroxyacyl-CoA dehydrogenase / enoyl-CoA hydratase / 3-hydroxybutyryl-CoA epimerase: PA1S_17320; 3-hydroxyacyl-CoA dehydrogenase / enoyl-CoA hydratase / 3-hydroxybutyryl-CoA epimerase / enoyl-CoA isomerase: fadB.
* Acetoacetate <=> Acetoacetyl-CoA. Succinyl-CoA + Acetoacetate <=> Succinate + Acetoacetyl-CoA (R00410, EC 2.8.3.5). Catalysed by 3-oxoacid CoA-transferase subunit A: PA1S_15700; 3-oxoacid CoA-transferase subunit B: PA1S_15695.
* Acetoacetate => Acetoacetyl-CoA. ATP + Acetoacetate + CoA <=> AMP + Diphosphate + Acetoacetyl-CoA (R01357, EC 6.2.1.16). Catalysed by acetoacetyl-CoA synthetase: PA1S_15710.
* L-Valine <=> 3-Methyl-2-oxobutanoic acid. L-Valine + 2-Oxoglutarate <=> 3-Methyl-2-oxobutanoic acid + L-Glutamate (R01214, EC 2.6.1.42). Catalysed by branched-chain amino acid aminotransferase: PA1S_27185.
* L-Valine <=> 3-Methyl-2-oxobutanoic acid. L-Valine + H2O + NAD+ <=> 3-Methyl-2-oxobutanoic acid + Ammonia + NADH + H+ (R01434, EC 1.4.1.9). Catalysed by leucine dehydrogenase: PA1S_08225.
* 2-Methyl-3-oxopropanoate => Propanoyl-CoA. 2-Methyl-3-oxopropanoate + CoA + NAD+ <=> Propanoyl-CoA + CO2 + NADH + H+ (R00922, EC 1.2.1.27). Catalysed by malonate-semialdehyde dehydrogenase (acetylating) / methylmalonate-semialdehyde dehydrogenase: PA1S_00690, PA1S_07565, PA1S_22925.
* L-Isoleucine <=> (S)-3-Methyl-2-oxopentanoic acid. L-Isoleucine + 2-Oxoglutarate <=> (S)-3-Methyl-2-oxopentanoic acid + L-Glutamate (R02199, EC 2.6.1.42). Catalysed by branched-chain amino acid aminotransferase: PA1S_27185.
* L-3-Aminoisobutanoate <=> (S)-Methylmalonate semialdehyde. L-Alanine + (S)-Methylmalonate semialdehyde <=> Pyruvate + L-3-Aminoisobutanoate (R04187, EC 2.6.1.18). Catalysed by beta-alanine--pyruvate transaminase: PA1S_00700, PA1S_28720.

[Modules complete in this genome]
* Leucine degradation, leucine => acetoacetate + acetyl-CoA (M00036)
